Vitamin D metabolism in Homo sapiens
Subsystem of blankName (saracardoso/Metabolic_Models), a genome-scale metabolic model of Homo sapiens. It holds 28 reactions and 10 genes.

- H+ + NADPH + O2 + vitamin D3 → calcidiol + H2O + NADP+ in the mitochondria. MAR02117 (EC 1.14.13.-), encoded by CYP2E1 or CYP27A1. PMID 7937829. Closed in the default model.
- calcidiol + H+ + NADPH + O2 → (24R)-24,25-dihydroxycalciol + H2O + NADP+ in the mitochondria. MAR02138 (EC 1.14.13.126), encoded by CYP24A1. PMID 12466393, 12485911.
- (24R)-24,25-dihydroxycalciol + H+ + NADH + O2 → calcitetrol + H2O + NAD+ in the mitochondria. MAR02140 (EC 1.14.13.126), encoded by CYP24A1. Closed in the default model.
- calcitetrol + H+ + NADPH + O2 → 24-oxo-1alpha,25-dihydroxyvitamin D3 + 2 H2O + NADP+ in the mitochondria. MAR02143 (EC 1.14.13.-), encoded by COQ6 or CYP2E1 or CYP4V2.
- 24-oxo-1alpha,25-dihydroxyvitamin D3 + H+ + NADPH + O2 → 24-oxo-1alpha,23,25-trihydroxyvitamin D3 + H2O + NADP+ in the mitochondria. MAR02145 (EC 1.14.13.-), encoded by COQ6 or CYP2E1 or CYP4V2. PMID 11012668.
- (24R)-24,25-dihydroxycalciol + H+ + NADPH + O2 → calcitetrol + H2O + NADP+ in the mitochondria. MAR08006, no gene assigned. Closed in the default model.
- (24R)-24,25-dihydroxycalciol + H+ + NADH + O2 → 23S,25,26-trihydroxyvitamin D3 + H2O + NAD+ in the mitochondria. RE1309M (EC 3.4.24.16), encoded by CYP24A1. PMID 11012668.
- 23S,25,26-trihydroxyvitamin D3 + O2 → 25-hydroxyvitamin D3-26,23-lactol + H2O2 in the mitochondria. MAR02134 (EC 1.14.13.-), encoded by COQ6 or CYP2E1 or CYP4V2. PMID 11012668.
- 25-hydroxyvitamin D3-26,23-lactol + O2 → 25-hydroxyvitamin D3-26,23-lactone + H2O2 in the mitochondria. MAR02136 (EC 1.14.13.-), encoded by COQ6 or CYP2E1 or CYP4V2. PMID 11012668.
- calcidiol + H+ + NADPH + O2 → calcitriol + H2O + NADP+ in the mitochondria. MAR08008, encoded by LRP2 and CUBN and CYP27B1 and GC. Closed in the default model.
- 23s,25-dihydroxyvitamin D3 + H2O + NADP+ → calcidiol + H+ + NADPH + O2 in the mitochondria. MAR02130 (EC 1.14.13.-), encoded by COQ6 or CYP2E1 or CYP4V2. PMID 11012668. Closed in the default model.
- 23s,25-dihydroxyvitamin D3 + H+ + NADH + O2 → 23S,25,26-trihydroxyvitamin D3 + H2O + NAD+ in the mitochondria. MAR02132 (EC 1.14.13.-), encoded by COQ6 or CYP2E1 or CYP4V2. PMID 11012668. Closed in the default model.
- H+ + NADPH + O2 + vitamin D2 → 25-hydroxyvitamin D2 + H2O + NADP+ in the mitochondria. MAR07996 (EC 1.14.13.15), encoded by CYP27A1.
- 25-hydroxyvitamin D2 + H+ + NADPH + O2 → 24R,25-dihyoxyvitamin D2 + H2O + NADP+ in the mitochondria. MAR07999 (EC 1.14.13.126), encoded by CYP24A1.
- 25-hydroxyvitamin D2 + H+ + NADPH + O2 → 1-alpha,25-dihydroxyvitamin D2 + H2O + NADP+ in the mitochondria. MAR08004, encoded by LRP2 and CUBN and CYP27B1 and GC. Closed in the default model.
- previtamin D3 → provitamin D3 in the cytosol. MAR08011, no gene assigned. Closed in the default model.
- provitamin D3 → vitamin D3 in the cytosol. MAR02114, no gene assigned.
- H+ + NADPH + O2 + vitamin D3 → calcidiol + H2O + NADP+ in the cytosol. MAR02115 (EC 1.14.13.159), encoded by CYP2R1. PMID 15465040, 7937829. Closed in the default model.
- calcidiol + H+ + NADPH + O2 → calcitriol + H2O + NADP+ in the cytosol. MAR02118 (EC 1.14.13.13), encoded by LRP2 and CUBN and CYP27B1 and GC. PMID 11856765, 12855575. Closed in the default model.
- calcidiol + H+ + NADPH + O2 → 23s,25-dihydroxyvitamin D3 + H2O + NADP+ in the cytosol. MAR02129 (EC 1.14.13.-), encoded by COQ6 or CYP2E1 or CYP4V2. PMID 11012668.
- 23s,25-dihydroxyvitamin D3 + H+ + NADH + O2 → 23S,25,26-trihydroxyvitamin D3 + H2O + NAD+ in the cytosol. MAR02131 (EC 1.14.13.-), encoded by COQ6 or CYP2E1 or CYP4V2. PMID 11012668.
- 23S,25,26-trihydroxyvitamin D3 + O2 → 25-hydroxyvitamin D3-26,23-lactol + H2O2 in the cytosol. MAR02133 (EC 1.14.13.-), encoded by COQ6 or CYP2E1 or CYP4V2. PMID 11012668.
- 25-hydroxyvitamin D3-26,23-lactol + O2 → 25-hydroxyvitamin D3-26,23-lactone + H2O2 in the cytosol. MAR02135 (EC 1.14.13.-), encoded by COQ6 or CYP2E1 or CYP4V2. PMID 11012668.
- calcidiol + H+ + NADPH + O2 → (24R)-24,25-dihydroxycalciol + H2O + NADP+ in the cytosol. MAR02137 (EC 1.14.13.126), encoded by CYP24A1. PMID 12466393, 12485911.
- (24R)-24,25-dihydroxycalciol + H+ + NADH + O2 → calcitetrol + H2O + NAD+ in the cytosol. MAR02139 (EC 1.14.13.126), encoded by CYP24A1.
- calcitetrol + H+ + NADPH + O2 → 24-oxo-1alpha,25-dihydroxyvitamin D3 + 2 H2O + NADP+ in the cytosol. MAR02142 (EC 1.14.13.-), encoded by COQ6 or CYP2E1 or CYP4V2.
- 24-oxo-1alpha,25-dihydroxyvitamin D3 + H+ + NADPH + O2 → 24-oxo-1alpha,23,25-trihydroxyvitamin D3 + H2O + NADP+ in the cytosol. MAR02144 (EC 1.14.13.-), encoded by COQ6 or CYP2E1 or CYP4V2. PMID 11012668.
- previtamin D3 → vitamin D3 in the cytosol. MAR08014, no gene assigned. Closed in the default model.

Genes: CYP2R1, CYP2E1, CYP27A1, LRP2, CUBN, CYP27B1, GC, COQ6, CYP4V2, CYP24A1